One subsystem of v1 (niazchebuet/mazie_CH), a genome-scale metabolic model of Zea mays: 57 reactions and 14 genes.
The model file names no subsystems; reactions are grouped by the subsystem or pathway that their identifiers have in BiGG, VMH, KEGG or MetaCyc, so a group may be only a fragment of its pathway.

reaction | equation | compartment | EC | gene rule | PMID
5,6,7,8-tetrahydrofolate NAD+ oxidoreductase | H+ + NADH + Dihydrofolate => NAD + Tetrahydrofolate |  Bundle sheath cytosol | - | LOC100286018 [GRMZM2G139880] | -
10-formyltetrahydrofolate NADP+ oxidoreductase | H2O + NADP + 10-Formyl-Thf <=> CO2 + H+ + NADPH + Tetrahydrofolate |  Bundle sheath cytosol | - | LOC541913 [GRMZM2G071021] | -
Formate tetrahydrofolate ligase (ADP-forming) | ATP + Carboxyl-Group + Tetrahydrofolate => ADP + Orthophosphate + 10-Formyl-Thf |  Bundle sheath cytosol | - | GRMZM2G127562 or LOC100272563 [GRMZM2G150485] or LOC541944 [GRMZM5G824944] or LOC100272563 [GRMZM2G150485] or AC233922.1_FGP005 or LOC100272563 [GRMZM2G150485] or LOC100216752 [GRMZM2G130790] or LOC541944 [GRMZM5G824944] or AC233922.1_FGP005 or LOC541944 [GRMZM5G824944] or LOC100216752 [GRMZM2G130790] or AC233922.1_FGP005 or LOC100216752 [GRMZM2G130790] | -
5,10-Methenyltetrahydrofolate 5-hydrolase (decyclizing) | H2O + 5-10-Methenyl-Thf <=> H+ + 10-Formyl-Thf |  Bundle sheath cytosol | - | LOC100272563 [GRMZM2G150485] or LOC541944 [GRMZM5G824944] | -
5,6,7,8-tetrahydrofolate NAD+ oxidoreductase | H+ + NADH + Dihydrofolate => NAD + Tetrahydrofolate |  Bundle sheath mitochondria | - | LOC100286018 [GRMZM2G139880] | -
5,6,7,8-Tetrahydrofolate:NAD+ oxidoreductase | 2 NAD + Tetrahydrofolate => 2 H+ + 2 NADH + Folate |  Bundle sheath mitochondria | - | LOC100286018 [GRMZM2G139880] | -
dihydrofolate reductase | 2 NADP + Tetrahydrofolate => 2 H+ + 2 NADPH + Folate |  Bundle sheath mitochondria | - | LOC100286018 [GRMZM2G139880] | -
5,6,7,8-tetrahydrofolate NAD+ oxidoreductase | H+ + NADH + Dihydrofolate => NAD + Tetrahydrofolate |  Bundle Sheath Peroxisome | - | LOC100286018 [GRMZM2G139880] | -
5,6,7,8-Tetrahydrofolate:NAD+ oxidoreductase | 2 NAD + Tetrahydrofolate => 2 H+ + 2 NADH + Folate |  Bundle Sheath Peroxisome | - | LOC100286018 [GRMZM2G139880] | -
dihydrofolate reductase | 2 NADP + Tetrahydrofolate => 2 H+ + 2 NADPH + Folate |  Bundle Sheath Peroxisome | - | LOC100286018 [GRMZM2G139880] | -
5,6,7,8-tetrahydrofolate NAD+ oxidoreductase | H+ + NADH + Dihydrofolate => NAD + Tetrahydrofolate |  Mesophyll cytosol | - | LOC100286018 [GRMZM2G139880] | -
10-formyltetrahydrofolate NADP+ oxidoreductase | H2O + NADP + 10-Formyl-Thf <=> CO2 + H+ + NADPH + Tetrahydrofolate |  Mesophyll cytosol | - | LOC541913 [GRMZM2G071021] | -
Formate tetrahydrofolate ligase (ADP-forming) | ATP + Tetrahydrofolate + Carboxyl-Group => ADP + Orthophosphate + 10-Formyl-Thf |  Mesophyll cytosol | - | GRMZM2G127562 or LOC100272563 [GRMZM2G150485] or LOC541944 [GRMZM5G824944] or LOC100272563 [GRMZM2G150485] or AC233922.1_FGP005 or LOC100272563 [GRMZM2G150485] or LOC100216752 [GRMZM2G130790] or LOC541944 [GRMZM5G824944] or AC233922.1_FGP005 or LOC541944 [GRMZM5G824944] or LOC100216752 [GRMZM2G130790] or AC233922.1_FGP005 or LOC100216752 [GRMZM2G130790] | -
5,10-Methenyltetrahydrofolate 5-hydrolase (decyclizing) | H2O + 5-10-Methenyl-Thf <=> H+ + 10-Formyl-Thf |  Mesophyll cytosol | - | LOC100272563 [GRMZM2G150485] or LOC541944 [GRMZM5G824944] | -
5,6,7,8-tetrahydrofolate NAD+ oxidoreductase | H+ + NADH + Dihydrofolate => NAD + Tetrahydrofolate |  Mesophyll mitochondria | - | LOC100286018 [GRMZM2G139880] | -
5,6,7,8-Tetrahydrofolate:NAD+ oxidoreductase | 2 NAD + Tetrahydrofolate => 2 H+ + 2 NADH + Folate |  Mesophyll mitochondria | - | LOC100286018 [GRMZM2G139880] | -
dihydrofolate reductase | 2 NADP + Tetrahydrofolate => 2 H+ + 2 NADPH + Folate |  Mesophyll mitochondria | - | LOC100286018 [GRMZM2G139880] | -
Formate tetrahydrofolate ligase (ADP-forming) | ATP + Carboxyl-Group + Tetrahydrofolate => 10-Formyl-Thf + ADP + Orthophosphate |  Mesophyll mitochondria | - | GRMZM2G127562 or LOC100272563 [GRMZM2G150485] or LOC541944 [GRMZM5G824944] or LOC100272563 [GRMZM2G150485] or AC233922.1_FGP005 or LOC100272563 [GRMZM2G150485] or LOC100216752 [GRMZM2G130790] or LOC541944 [GRMZM5G824944] or AC233922.1_FGP005 or LOC541944 [GRMZM5G824944] or LOC100216752 [GRMZM2G130790] or AC233922.1_FGP005 or LOC100216752 [GRMZM2G130790] | -
5,6,7,8-tetrahydrofolate NAD+ oxidoreductase | NADH + H+ + Dihydrofolate => NAD + Tetrahydrofolate |  Mesophyll plastid | - | LOC100286018 [GRMZM2G139880] | -
5,6,7,8-Tetrahydrofolate:NAD+ oxidoreductase | 2 NAD + Tetrahydrofolate => 2 NADH + 2 H+ + Folate |  Mesophyll plastid | - | LOC100286018 [GRMZM2G139880] | -
dihydrofolate reductase | 2 NADP + Tetrahydrofolate => 2 H+ + 2 NADPH + Folate |  Mesophyll plastid | - | LOC100286018 [GRMZM2G139880] | -
10-formyltetrahydrofolate NADP+ oxidoreductase | H2O + NADP + 10-Formyl-Thf <=> CO2 + H+ + NADPH + Tetrahydrofolate |  Mesophyll plastid | - | LOC541913 [GRMZM2G071021] | -
Formate tetrahydrofolate ligase (ADP-forming) | ATP + Carboxyl-Group + Tetrahydrofolate => Orthophosphate + ADP + 10-Formyl-Thf |  Mesophyll plastid | - | GRMZM2G127562 or LOC100272563 [GRMZM2G150485] or LOC541944 [GRMZM5G824944] or LOC100272563 [GRMZM2G150485] or AC233922.1_FGP005 or LOC100272563 [GRMZM2G150485] or LOC100216752 [GRMZM2G130790] or LOC541944 [GRMZM5G824944] or AC233922.1_FGP005 or LOC541944 [GRMZM5G824944] or LOC100216752 [GRMZM2G130790] or AC233922.1_FGP005 or LOC100216752 [GRMZM2G130790] | -
5,10-Methenyltetrahydrofolate 5-hydrolase (decyclizing) | H+ + 10-Formyl-Thf => H2O + 5-10-Methenyl-Thf |  Mesophyll plastid | - | LOC100272563 [GRMZM2G150485] or LOC541944 [GRMZM5G824944] | -
S-Aminomethyldihydrolipoylprotein (6S)-tetrahydrofolate aminomethyltransferase (ammonia-forming) | H2O + 5-10-Methenyl-Thf => 5-Formyl-Thf |  Mesophyll plastid | - | GRMZM2G076673 | -
5-Formyltetrahydrofolate cyclo-ligase (ADP-forming) | H+ + ATP + 5-Formyl-Thf <=> Orthophosphate + ADP + 5-10-Methenyl-Thf |  Mesophyll plastid | - | LOC100192785 [GRMZM2G001904] | -
rxn03005 | H2O + 5-10-Methenyl-Thf + 5-Phospho-Ribosyl-Glycineamide <=> Tetrahydrofolate + 5-P-Ribosyl-N-Formylglycineamide |  Mesophyll plastid | - | LOC100272448 [GRMZM2G155626] | -
10-Formyltetrahydrofolate L-methionyl-tRNA N-formyltransferase | 10-Formyl-Thf + L-Methionyl-tRNA <=> Tetrahydrofolate + N-Formylmethionyl-tRNA |  Mesophyll plastid | - | LOC100282733 [GRMZM2G019437] | -
5,6,7,8-tetrahydrofolate NADP+ oxidoreductase | H+ + NADPH + Dihydrofolate => NADP + Tetrahydrofolate |  Bundle sheath plastid | - | LOC100286018 [GRMZM2G139880] | -
5,6,7,8-Tetrahydrofolate:NAD+ oxidoreductase | 2 NAD + Tetrahydrofolate => 2 H+ + 2 NADH + Folate |  Bundle sheath plastid | - | LOC100286018 [GRMZM2G139880] | -
10-formyltetrahydrofolate NADP+ oxidoreductase | H2O + NADP + 10-Formyl-Thf <=> H+ + NADPH + CO2 + Tetrahydrofolate |  Bundle sheath plastid | - | LOC541913 [GRMZM2G071021] | -
10-Formyltetrahydrofolate L-methionyl-tRNA N-formyltransferase | 10-Formyl-Thf + L-Methionyl-tRNA <=> Tetrahydrofolate + N-Formylmethionyl-tRNA |  Bundle sheath plastid | - | LOC100282733 [GRMZM2G019437] | -
rxn03005 | H2O + 5-10-Methenyl-Thf + 5-Phospho-Ribosyl-Glycineamide <=> Tetrahydrofolate + 5-P-Ribosyl-N-Formylglycineamide |  Bundle sheath plastid | - | LOC100272448 [GRMZM2G155626] | -
5,6,7,8-tetrahydrofolate NADP+ oxidoreductase | H+ + NADPH + Dihydrofolate => NADP + Tetrahydrofolate |  Mesophyll mitochondria | - | LOC100286018 [GRMZM2G139880] | -
5,6,7,8-tetrahydrofolate NADP+ oxidoreductase | H+ + NADPH + Dihydrofolate => NADP + Tetrahydrofolate |  Mesophyll plastid | - | LOC100286018 [GRMZM2G139880] | -
5-methyltetrahydrofolate ferredoxin oxidoreductase | 2 H+ + 2 Reduced Ferredoxin + 5,10-Methylenetetrahydrofolate => 2 Oxidized Ferredoxin + 5-Methyl-Thf |  Bundle sheath plastid | - | - | -
Trimethylsulfonium tetrahydrofolate N-methyltransferase | 5-Methyl-Thf + Dimethyl Sulfide => Tetrahydrofolate + Trimethylsulfonium |  Bundle sheath plastid | - | - | -
5-methyltetrahydrofolate ferredoxin oxidoreductase | 2 H+ + 2 Reduced Ferredoxin + 5,10-Methylenetetrahydrofolate => 2 Oxidized Ferredoxin + 5-Methyl-Thf |  Mesophyll plastid | - | - | -
Trimethylsulfonium tetrahydrofolate N-methyltransferase | 5-Methyl-Thf + Dimethyl Sulfide => Tetrahydrofolate + Trimethylsulfonium |  Mesophyll plastid | - | - | -
5,10-methylenetetrahydrofolate NAD+ oxidoreductase | NAD + 5,10-Methylenetetrahydrofolate => NADH + 5-10-Methenyl-Thf |  Bundle sheath plastid | - | - | -
5-Formyltetrahydrofolate cyclo-ligase (ADP-forming) | H+ + ATP + 5-Formyl-Thf <=> Orthophosphate + ADP + 5-10-Methenyl-Thf |  Bundle sheath plastid | - | LOC100192785 [GRMZM2G001904] | -
5,10-methylenetetrahydrofolate NAD+ oxidoreductase | NAD + 5,10-Methylenetetrahydrofolate => NADH + 5-10-Methenyl-Thf |  Mesophyll plastid | - | - | -
5,10-Methenyltetrahydrofolate 5-hydrolase (decyclizing) | H+ + 10-Formyl-Thf => H2O + 5-10-Methenyl-Thf |  Bundle sheath plastid | - | LOC100272563 [GRMZM2G150485] or LOC541944 [GRMZM5G824944] | -
dihydrofolate NADP+ oxidoreductase | NADP + Dihydrofolate => H+ + NADPH + Folate |  Bundle sheath cytosol | - | LOC100286018 [GRMZM2G139880] | -
dihydrofolate NADP+ oxidoreductase | NADP + Dihydrofolate => H+ + NADPH + Folate |  Bundle sheath mitochondria | - | LOC100286018 [GRMZM2G139880] | -
dihydrofolate NADP+ oxidoreductase | NADP + Dihydrofolate => H+ + NADPH + Folate |  Bundle sheath plastid | - | LOC100286018 [GRMZM2G139880] | -
dihydrofolate NADP+ oxidoreductase | NADP + Dihydrofolate => H+ + NADPH + Folate |  Bundle Sheath Peroxisome | - | LOC100286018 [GRMZM2G139880] | -
dihydrofolate NADP+ oxidoreductase | NADP + Dihydrofolate => H+ + NADPH + Folate |  Mesophyll cytosol | - | LOC100286018 [GRMZM2G139880] | -
dihydrofolate NADP+ oxidoreductase | NADP + Dihydrofolate => H+ + NADPH + Folate |  Mesophyll mitochondria | - | LOC100286018 [GRMZM2G139880] | -
dihydrofolate NADP+ oxidoreductase | NADP + Dihydrofolate => H+ + NADPH + Folate |  Mesophyll plastid | - | LOC100286018 [GRMZM2G139880] | -
5-methyltetrahydrofolate NAD+ oxidoreductase | NAD + 5-Methyl-Thf <=> H+ + NADH + 5,10-Methylenetetrahydrofolate |  Mesophyll cytosol | - | GRMZM2G034278 or GRMZM2G034182 or GRMZM2G034278 or LOC541794 [GRMZM2G347056] or GRMZM2G034182 or LOC541794 [GRMZM2G347056] | -
5,10-methylenetetrahydrofolate NADP+ oxidoreductase | NADP + 5,10-Methylenetetrahydrofolate => NADPH + 5-10-Methenyl-Thf |  Mesophyll cytosol | - | LOC100272563 [GRMZM2G150485] or LOC541944 [GRMZM5G824944] | -
5-methyltetrahydrofolate ferredoxin oxidoreductase | 2 H+ + 2 Reduced Ferredoxin + 5,10-Methylenetetrahydrofolate => 2 Oxidized Ferredoxin + 5-Methyl-Thf |  Bundle sheath cytosol | - | - | -
5-methyltetrahydrofolate NAD+ oxidoreductase | NAD + 5-Methyl-Thf <=> H+ + NADH + 5,10-Methylenetetrahydrofolate |  Bundle sheath cytosol | - | GRMZM2G034278 or GRMZM2G034182 or GRMZM2G034278 or LOC541794 [GRMZM2G347056] or GRMZM2G034182 or LOC541794 [GRMZM2G347056] | -
5,10-methylenetetrahydrofolate NADP+ oxidoreductase | NADP + 5,10-Methylenetetrahydrofolate => NADPH + 5-10-Methenyl-Thf |  Bundle sheath cytosol | - | LOC100272563 [GRMZM2G150485] or LOC541944 [GRMZM5G824944] | -
5-methyltetrahydrofolate ferredoxin oxidoreductase | 2 H+ + 2 Reduced Ferredoxin + 5,10-Methylenetetrahydrofolate => 2 Oxidized Ferredoxin + 5-Methyl-Thf |  Bundle Sheath Peroxisome | - | - | -
5-methyltetrahydrofolate NADP+ oxidoreductase | NADP + 5-Methyl-Thf => H+ + NADPH + 5,10-Methylenetetrahydrofolate |  Bundle Sheath Peroxisome | - | GRMZM2G034278 | -

Subsystem: One carbon pool by folate